Model Exported from COBRA Toolbox (emilpaulitz/PCM): lipid remodeling, cold stress (part 3 of 3)
Organism: an organism or community that the file does not name
307 reactions and 2 genes.

207. phytyl ester synthase (PES_pg74_EXP_1), EC 2.3.1.-
   [FA0705] CoA 16:3(7Z,10Z,13Z) [(7Z,10Z,13Z)-Hexadecatrienoyl-CoA] [chloroplastMembrane] + [GL0201] DG(18:2(9Z,12Z)/18:2(9Z,12Z)) [chloroplastMembrane] + 0.459252 prot_G00261 [chloroplast] → Coenzyme A [chloroplast] + [GL0301] TG(16:3(7Z,10Z,13Z)_18:2(9Z,12Z)_18:2(9Z,12Z)) [plastoglobuli]
   Genes: ATTsu_0_1G50020

208. phytyl ester synthase (PES_pg74_EXP_2), EC 2.3.1.-
   [FA0705] CoA 16:3(7Z,10Z,13Z) [(7Z,10Z,13Z)-Hexadecatrienoyl-CoA] [chloroplastMembrane] + [GL0201] DG(18:2(9Z,12Z)/18:2(9Z,12Z)) [chloroplastMembrane] + 0.461925 prot_G00900 [chloroplast] → Coenzyme A [chloroplast] + [GL0301] TG(16:3(7Z,10Z,13Z)_18:2(9Z,12Z)_18:2(9Z,12Z)) [plastoglobuli]
   Genes: ATTsu_0_3G35850

209. phytyl ester synthase (PES_pg76_EXP_1), EC 2.3.1.-
   [FA0705] CoA 16:3(7Z,10Z,13Z) [(7Z,10Z,13Z)-Hexadecatrienoyl-CoA] [chloroplastMembrane] + [GL0201] DG(18:3(9Z,12Z,15Z)/18:3(9Z,12Z,15Z)) [chloroplastMembrane] + 0.459252 prot_G00261 [chloroplast] → Coenzyme A [chloroplast] + [GL0301] TG(16:3(7Z,10Z,13Z)_18:3(9Z,12Z,15Z)_18:3(9Z,12Z,15Z)) [plastoglobuli]
   Genes: ATTsu_0_1G50020

210. phytyl ester synthase (PES_pg76_EXP_2), EC 2.3.1.-
   [FA0705] CoA 16:3(7Z,10Z,13Z) [(7Z,10Z,13Z)-Hexadecatrienoyl-CoA] [chloroplastMembrane] + [GL0201] DG(18:3(9Z,12Z,15Z)/18:3(9Z,12Z,15Z)) [chloroplastMembrane] + 0.461925 prot_G00900 [chloroplast] → Coenzyme A [chloroplast] + [GL0301] TG(16:3(7Z,10Z,13Z)_18:3(9Z,12Z,15Z)_18:3(9Z,12Z,15Z)) [plastoglobuli]
   Genes: ATTsu_0_3G35850

211. phytyl ester synthase (PES_pg77_EXP_1), EC 2.3.1.-
   [FA0706] 18:0-acp [Stearoyl-(acyl-carrier-protein)] [chloroplast] + [GL0201] DG(16:0/16:0) [chloroplastMembrane] + 0.459252 prot_G00261 [chloroplast] → holo-[acyl-carrier-protein] [chloroplast] + [GL0301] TG(16:0/16:0/18:0) [plastoglobuli]
   Genes: ATTsu_0_1G50020

212. phytyl ester synthase (PES_pg77_EXP_2), EC 2.3.1.-
   [FA0706] 18:0-acp [Stearoyl-(acyl-carrier-protein)] [chloroplast] + [GL0201] DG(16:0/16:0) [chloroplastMembrane] + 0.461925 prot_G00900 [chloroplast] → holo-[acyl-carrier-protein] [chloroplast] + [GL0301] TG(16:0/16:0/18:0) [plastoglobuli]
   Genes: ATTsu_0_3G35850

213. phytyl ester synthase (PES_pg78_EXP_1), EC 2.3.1.-
   [FA0706] 18:0-acp [Stearoyl-(acyl-carrier-protein)] [chloroplast] + [GL0201] DG(16:1(7Z)_16:0) [chloroplastMembrane] + 0.459252 prot_G00261 [chloroplast] → holo-[acyl-carrier-protein] [chloroplast] + [GL0301] TG(16:1(7Z)/16:0/18:0) [plastoglobuli]
   Genes: ATTsu_0_1G50020

214. phytyl ester synthase (PES_pg78_EXP_2), EC 2.3.1.-
   [FA0706] 18:0-acp [Stearoyl-(acyl-carrier-protein)] [chloroplast] + [GL0201] DG(16:1(7Z)_16:0) [chloroplastMembrane] + 0.461925 prot_G00900 [chloroplast] → holo-[acyl-carrier-protein] [chloroplast] + [GL0301] TG(16:1(7Z)/16:0/18:0) [plastoglobuli]
   Genes: ATTsu_0_3G35850

215. phytyl ester synthase (PES_pg79_EXP_1), EC 2.3.1.-
   [FA0706] 18:0-acp [Stearoyl-(acyl-carrier-protein)] [chloroplast] + [GL0201] DG(16:1(7Z)/16:1(7Z)) [chloroplastMembrane] + 0.459252 prot_G00261 [chloroplast] → holo-[acyl-carrier-protein] [chloroplast] + [GL0301] TG(16:1(7Z)/16:1(7Z)/18:0) [plastoglobuli]
   Genes: ATTsu_0_1G50020

216. phytyl ester synthase (PES_pg79_EXP_2), EC 2.3.1.-
   [FA0706] 18:0-acp [Stearoyl-(acyl-carrier-protein)] [chloroplast] + [GL0201] DG(16:1(7Z)/16:1(7Z)) [chloroplastMembrane] + 0.461925 prot_G00900 [chloroplast] → holo-[acyl-carrier-protein] [chloroplast] + [GL0301] TG(16:1(7Z)/16:1(7Z)/18:0) [plastoglobuli]
   Genes: ATTsu_0_3G35850

217. phytyl ester synthase (PES_pg7_EXP_1), EC 2.3.1.-
   [FA0706] 16:0-acp [Hexadecanoyl-[acyl-carrier-protein]] [chloroplast] + [GL0201] DG(18:1(9Z)/16:0), prokaryotic [chloroplastMembrane] + 0.459252 prot_G00261 [chloroplast] → holo-[acyl-carrier-protein] [chloroplast] + [GL0301] TG(16:0_16:0_18:1(9Z)) [plastoglobuli]
   Genes: ATTsu_0_1G50020

218. phytyl ester synthase (PES_pg7_EXP_2), EC 2.3.1.-
   [FA0706] 16:0-acp [Hexadecanoyl-[acyl-carrier-protein]] [chloroplast] + [GL0201] DG(18:1(9Z)/16:0), prokaryotic [chloroplastMembrane] + 0.461925 prot_G00900 [chloroplast] → holo-[acyl-carrier-protein] [chloroplast] + [GL0301] TG(16:0_16:0_18:1(9Z)) [plastoglobuli]
   Genes: ATTsu_0_3G35850

219. phytyl ester synthase (PES_pg80_EXP_1), EC 2.3.1.-
   [FA0706] 18:0-acp [Stearoyl-(acyl-carrier-protein)] [chloroplast] + [GL0201] DG(16:1(7Z)_16:2(7Z,10Z)) [chloroplastMembrane] + 0.459252 prot_G00261 [chloroplast] → holo-[acyl-carrier-protein] [chloroplast] + [GL0301] TG(16:1(7Z)/16:2(7Z,10Z)/18:0) [plastoglobuli]
   Genes: ATTsu_0_1G50020

220. phytyl ester synthase (PES_pg80_EXP_2), EC 2.3.1.-
   [FA0706] 18:0-acp [Stearoyl-(acyl-carrier-protein)] [chloroplast] + [GL0201] DG(16:1(7Z)_16:2(7Z,10Z)) [chloroplastMembrane] + 0.461925 prot_G00900 [chloroplast] → holo-[acyl-carrier-protein] [chloroplast] + [GL0301] TG(16:1(7Z)/16:2(7Z,10Z)/18:0) [plastoglobuli]
   Genes: ATTsu_0_3G35850

221. phytyl ester synthase (PES_pg81_EXP_1), EC 2.3.1.-
   [FA0706] 18:0-acp [Stearoyl-(acyl-carrier-protein)] [chloroplast] + [GL0201] DG(16:2(7Z,10Z)/16:2(7Z,10Z)) [chloroplastMembrane] + 0.459252 prot_G00261 [chloroplast] → holo-[acyl-carrier-protein] [chloroplast] + [GL0301] TG(16:2(7Z,10Z)/16:2(7Z,10Z)/18:0) [plastoglobuli]
   Genes: ATTsu_0_1G50020

222. phytyl ester synthase (PES_pg81_EXP_2), EC 2.3.1.-
   [FA0706] 18:0-acp [Stearoyl-(acyl-carrier-protein)] [chloroplast] + [GL0201] DG(16:2(7Z,10Z)/16:2(7Z,10Z)) [chloroplastMembrane] + 0.461925 prot_G00900 [chloroplast] → holo-[acyl-carrier-protein] [chloroplast] + [GL0301] TG(16:2(7Z,10Z)/16:2(7Z,10Z)/18:0) [plastoglobuli]
   Genes: ATTsu_0_3G35850

223. phytyl ester synthase (PES_pg83_EXP_1), EC 2.3.1.-
   [FA0706] 18:0-acp [Stearoyl-(acyl-carrier-protein)] [chloroplast] + [GL0201] DG(18:1(9Z)/16:0), prokaryotic [chloroplastMembrane] + 0.459252 prot_G00261 [chloroplast] → holo-[acyl-carrier-protein] [chloroplast] + [GL0301] TG(18:1(9Z)/16:0/18:0) [plastoglobuli]
   Genes: ATTsu_0_1G50020

224. phytyl ester synthase (PES_pg83_EXP_2), EC 2.3.1.-
   [FA0706] 18:0-acp [Stearoyl-(acyl-carrier-protein)] [chloroplast] + [GL0201] DG(18:1(9Z)/16:0), prokaryotic [chloroplastMembrane] + 0.461925 prot_G00900 [chloroplast] → holo-[acyl-carrier-protein] [chloroplast] + [GL0301] TG(18:1(9Z)/16:0/18:0) [plastoglobuli]
   Genes: ATTsu_0_3G35850

225. phytyl ester synthase (PES_pg84_EXP_1), EC 2.3.1.-
   [FA0706] 18:0-acp [Stearoyl-(acyl-carrier-protein)] [chloroplast] + [GL0201] DG(18:1(9Z)/16:1(7Z)), prokaryotic [chloroplastMembrane] + 0.459252 prot_G00261 [chloroplast] → holo-[acyl-carrier-protein] [chloroplast] + [GL0301] TG(18:1(9Z)/16:1(7Z)/18:0) [plastoglobuli]
   Genes: ATTsu_0_1G50020

226. phytyl ester synthase (PES_pg84_EXP_2), EC 2.3.1.-
   [FA0706] 18:0-acp [Stearoyl-(acyl-carrier-protein)] [chloroplast] + [GL0201] DG(18:1(9Z)/16:1(7Z)), prokaryotic [chloroplastMembrane] + 0.461925 prot_G00900 [chloroplast] → holo-[acyl-carrier-protein] [chloroplast] + [GL0301] TG(18:1(9Z)/16:1(7Z)/18:0) [plastoglobuli]
   Genes: ATTsu_0_3G35850

227. phytyl ester synthase (PES_pg85_EXP_1), EC 2.3.1.-
   [FA0706] 18:0-acp [Stearoyl-(acyl-carrier-protein)] [chloroplast] + [GL0201] DG(16:0/18:3(9Z,12Z,15Z)), eukaryotic [chloroplastMembrane] + 0.459252 prot_G00261 [chloroplast] → holo-[acyl-carrier-protein] [chloroplast] + [GL0301] TG(16:0/18:3(9Z,12Z,15Z)/18:0) [plastoglobuli]
   Genes: ATTsu_0_1G50020

228. phytyl ester synthase (PES_pg85_EXP_2), EC 2.3.1.-
   [FA0706] 18:0-acp [Stearoyl-(acyl-carrier-protein)] [chloroplast] + [GL0201] DG(16:0/18:3(9Z,12Z,15Z)), eukaryotic [chloroplastMembrane] + 0.461925 prot_G00900 [chloroplast] → holo-[acyl-carrier-protein] [chloroplast] + [GL0301] TG(16:0/18:3(9Z,12Z,15Z)/18:0) [plastoglobuli]
   Genes: ATTsu_0_3G35850

229. phytyl ester synthase (PES_pg86_EXP_1), EC 2.3.1.-
   [FA0706] 18:0-acp [Stearoyl-(acyl-carrier-protein)] [chloroplast] + [GL0201] DG(18:1(9Z)/16:2(7Z,10Z)), prokaryotic [chloroplastMembrane] + 0.459252 prot_G00261 [chloroplast] → holo-[acyl-carrier-protein] [chloroplast] + [GL0301] TG(18:1(9Z)/16:2(7Z,10Z)/18:0) [plastoglobuli]
   Genes: ATTsu_0_1G50020

230. phytyl ester synthase (PES_pg86_EXP_2), EC 2.3.1.-
   [FA0706] 18:0-acp [Stearoyl-(acyl-carrier-protein)] [chloroplast] + [GL0201] DG(18:1(9Z)/16:2(7Z,10Z)), prokaryotic [chloroplastMembrane] + 0.461925 prot_G00900 [chloroplast] → holo-[acyl-carrier-protein] [chloroplast] + [GL0301] TG(18:1(9Z)/16:2(7Z,10Z)/18:0) [plastoglobuli]
   Genes: ATTsu_0_3G35850

231. phytyl ester synthase (PES_pg88_EXP_1), EC 2.3.1.-
   [FA0706] 18:0-acp [Stearoyl-(acyl-carrier-protein)] [chloroplast] + [GL0201] DG(18:2(9Z,12Z)/16:2(7Z,10Z)), prokaryotic [chloroplastMembrane] + 0.459252 prot_G00261 [chloroplast] → holo-[acyl-carrier-protein] [chloroplast] + [GL0301] TG(18:2(9Z,12Z)/16:2(7Z,10Z)/18:0) [plastoglobuli]
   Genes: ATTsu_0_1G50020

232. phytyl ester synthase (PES_pg88_EXP_2), EC 2.3.1.-
   [FA0706] 18:0-acp [Stearoyl-(acyl-carrier-protein)] [chloroplast] + [GL0201] DG(18:2(9Z,12Z)/16:2(7Z,10Z)), prokaryotic [chloroplastMembrane] + 0.461925 prot_G00900 [chloroplast] → holo-[acyl-carrier-protein] [chloroplast] + [GL0301] TG(18:2(9Z,12Z)/16:2(7Z,10Z)/18:0) [plastoglobuli]
   Genes: ATTsu_0_3G35850

233. phytyl ester synthase (PES_pg89_EXP_1), EC 2.3.1.-
   [FA0706] 18:0-acp [Stearoyl-(acyl-carrier-protein)] [chloroplast] + [GL0201] DG(18:2(9Z,12Z)/16:3(7Z,10Z,13Z)), prokaryotic [chloroplastMembrane] + 0.459252 prot_G00261 [chloroplast] → holo-[acyl-carrier-protein] [chloroplast] + [GL0301] TG(18:2(9Z,12Z)/16:3(7Z,10Z,13Z)/18:0) [plastoglobuli]
   Genes: ATTsu_0_1G50020

234. phytyl ester synthase (PES_pg89_EXP_2), EC 2.3.1.-
   [FA0706] 18:0-acp [Stearoyl-(acyl-carrier-protein)] [chloroplast] + [GL0201] DG(18:2(9Z,12Z)/16:3(7Z,10Z,13Z)), prokaryotic [chloroplastMembrane] + 0.461925 prot_G00900 [chloroplast] → holo-[acyl-carrier-protein] [chloroplast] + [GL0301] TG(18:2(9Z,12Z)/16:3(7Z,10Z,13Z)/18:0) [plastoglobuli]
   Genes: ATTsu_0_3G35850

235. phytyl ester synthase (PES_pg8_EXP_1), EC 2.3.1.-
   [FA0706] 16:0-acp [Hexadecanoyl-[acyl-carrier-protein]] [chloroplast] + [GL0201] DG(18:1(9Z)/16:1(7Z)), prokaryotic [chloroplastMembrane] + 0.459252 prot_G00261 [chloroplast] → holo-[acyl-carrier-protein] [chloroplast] + [GL0301] TG(16:0_16:1(7Z)_18:1(9Z)) [plastoglobuli]
   Genes: ATTsu_0_1G50020

236. phytyl ester synthase (PES_pg8_EXP_2), EC 2.3.1.-
   [FA0706] 16:0-acp [Hexadecanoyl-[acyl-carrier-protein]] [chloroplast] + [GL0201] DG(18:1(9Z)/16:1(7Z)), prokaryotic [chloroplastMembrane] + 0.461925 prot_G00900 [chloroplast] → holo-[acyl-carrier-protein] [chloroplast] + [GL0301] TG(16:0_16:1(7Z)_18:1(9Z)) [plastoglobuli]
   Genes: ATTsu_0_3G35850

237. phytyl ester synthase (PES_pg90_EXP_1), EC 2.3.1.-
   [FA0706] 18:0-acp [Stearoyl-(acyl-carrier-protein)] [chloroplast] + [GL0201] DG(18:3(9Z,12Z,15Z)/16:2(7Z,10Z)), prokaryotic [chloroplastMembrane] + 0.459252 prot_G00261 [chloroplast] → holo-[acyl-carrier-protein] [chloroplast] + [GL0301] TG(18:3(9Z,12Z,15Z)/16:2(7Z,10Z)/18:0) [plastoglobuli]
   Genes: ATTsu_0_1G50020

238. phytyl ester synthase (PES_pg90_EXP_2), EC 2.3.1.-
   [FA0706] 18:0-acp [Stearoyl-(acyl-carrier-protein)] [chloroplast] + [GL0201] DG(18:3(9Z,12Z,15Z)/16:2(7Z,10Z)), prokaryotic [chloroplastMembrane] + 0.461925 prot_G00900 [chloroplast] → holo-[acyl-carrier-protein] [chloroplast] + [GL0301] TG(18:3(9Z,12Z,15Z)/16:2(7Z,10Z)/18:0) [plastoglobuli]
   Genes: ATTsu_0_3G35850

239. phytyl ester synthase (PES_pg91_EXP_1), EC 2.3.1.-
   [FA0706] 18:0-acp [Stearoyl-(acyl-carrier-protein)] [chloroplast] + [GL0201] DG(18:3(9Z,12Z,15Z)/16:3(7Z,10Z,13Z)), prokaryotic [chloroplastMembrane] + 0.459252 prot_G00261 [chloroplast] → holo-[acyl-carrier-protein] [chloroplast] + [GL0301] TG(18:3(9Z,12Z,15Z)/16:3(7Z,10Z,13Z)/18:0) [plastoglobuli]
   Genes: ATTsu_0_1G50020

240. phytyl ester synthase (PES_pg91_EXP_2), EC 2.3.1.-
   [FA0706] 18:0-acp [Stearoyl-(acyl-carrier-protein)] [chloroplast] + [GL0201] DG(18:3(9Z,12Z,15Z)/16:3(7Z,10Z,13Z)), prokaryotic [chloroplastMembrane] + 0.461925 prot_G00900 [chloroplast] → holo-[acyl-carrier-protein] [chloroplast] + [GL0301] TG(18:3(9Z,12Z,15Z)/16:3(7Z,10Z,13Z)/18:0) [plastoglobuli]
   Genes: ATTsu_0_3G35850

241. phytyl ester synthase (PES_pg92_EXP_1), EC 2.3.1.-
   [FA0706] 18:0-acp [Stearoyl-(acyl-carrier-protein)] [chloroplast] + [GL0201] DG(18:1(9Z)_18:2(9Z,12Z)) [chloroplastMembrane] + 0.459252 prot_G00261 [chloroplast] → holo-[acyl-carrier-protein] [chloroplast] + [GL0301] TG(18:1(9Z)/18:2(9Z,12Z)/18:0) [plastoglobuli]
   Genes: ATTsu_0_1G50020

242. phytyl ester synthase (PES_pg92_EXP_2), EC 2.3.1.-
   [FA0706] 18:0-acp [Stearoyl-(acyl-carrier-protein)] [chloroplast] + [GL0201] DG(18:1(9Z)_18:2(9Z,12Z)) [chloroplastMembrane] + 0.461925 prot_G00900 [chloroplast] → holo-[acyl-carrier-protein] [chloroplast] + [GL0301] TG(18:1(9Z)/18:2(9Z,12Z)/18:0) [plastoglobuli]
   Genes: ATTsu_0_3G35850

243. phytyl ester synthase (PES_pg93_EXP_1), EC 2.3.1.-
   [FA0706] 18:0-acp [Stearoyl-(acyl-carrier-protein)] [chloroplast] + [GL0201] DG(18:2(9Z,12Z)/18:2(9Z,12Z)) [chloroplastMembrane] + 0.459252 prot_G00261 [chloroplast] → holo-[acyl-carrier-protein] [chloroplast] + [GL0301] TG(18:2(9Z,12Z)/18:2(9Z,12Z)/18:0) [plastoglobuli]
   Genes: ATTsu_0_1G50020

244. phytyl ester synthase (PES_pg93_EXP_2), EC 2.3.1.-
   [FA0706] 18:0-acp [Stearoyl-(acyl-carrier-protein)] [chloroplast] + [GL0201] DG(18:2(9Z,12Z)/18:2(9Z,12Z)) [chloroplastMembrane] + 0.461925 prot_G00900 [chloroplast] → holo-[acyl-carrier-protein] [chloroplast] + [GL0301] TG(18:2(9Z,12Z)/18:2(9Z,12Z)/18:0) [plastoglobuli]
   Genes: ATTsu_0_3G35850

245. phytyl ester synthase (PES_pg95_EXP_1), EC 2.3.1.-
   [FA0706] 18:0-acp [Stearoyl-(acyl-carrier-protein)] [chloroplast] + [GL0201] DG(18:3(9Z,12Z,15Z)/18:3(9Z,12Z,15Z)) [chloroplastMembrane] + 0.459252 prot_G00261 [chloroplast] → holo-[acyl-carrier-protein] [chloroplast] + [GL0301] TG(18:3(9Z,12Z,15Z)/18:3(9Z,12Z,15Z)/18:0) [plastoglobuli]
   Genes: ATTsu_0_1G50020

246. phytyl ester synthase (PES_pg95_EXP_2), EC 2.3.1.-
   [FA0706] 18:0-acp [Stearoyl-(acyl-carrier-protein)] [chloroplast] + [GL0201] DG(18:3(9Z,12Z,15Z)/18:3(9Z,12Z,15Z)) [chloroplastMembrane] + 0.461925 prot_G00900 [chloroplast] → holo-[acyl-carrier-protein] [chloroplast] + [GL0301] TG(18:3(9Z,12Z,15Z)/18:3(9Z,12Z,15Z)/18:0) [plastoglobuli]
   Genes: ATTsu_0_3G35850

247. phytyl ester synthase (PES_pg96_EXP_1), EC 2.3.1.-
   [FA0706] 18:1(9Z)-acp [Oleoyl-(acyl-carrier-protein)] [chloroplast] + [GL0201] DG(16:0/16:0) [chloroplastMembrane] + 0.459252 prot_G00261 [chloroplast] → holo-[acyl-carrier-protein] [chloroplast] + [GL0301] TG(16:0_16:0_18:1(9Z)) [plastoglobuli]
   Genes: ATTsu_0_1G50020

248. phytyl ester synthase (PES_pg96_EXP_2), EC 2.3.1.-
   [FA0706] 18:1(9Z)-acp [Oleoyl-(acyl-carrier-protein)] [chloroplast] + [GL0201] DG(16:0/16:0) [chloroplastMembrane] + 0.461925 prot_G00900 [chloroplast] → holo-[acyl-carrier-protein] [chloroplast] + [GL0301] TG(16:0_16:0_18:1(9Z)) [plastoglobuli]
   Genes: ATTsu_0_3G35850

249. phytyl ester synthase (PES_pg97_EXP_1), EC 2.3.1.-
   [FA0706] 18:1(9Z)-acp [Oleoyl-(acyl-carrier-protein)] [chloroplast] + [GL0201] DG(16:1(7Z)_16:0) [chloroplastMembrane] + 0.459252 prot_G00261 [chloroplast] → holo-[acyl-carrier-protein] [chloroplast] + [GL0301] TG(16:0_16:1(7Z)_18:1(9Z)) [plastoglobuli]
   Genes: ATTsu_0_1G50020

250. phytyl ester synthase (PES_pg97_EXP_2), EC 2.3.1.-
   [FA0706] 18:1(9Z)-acp [Oleoyl-(acyl-carrier-protein)] [chloroplast] + [GL0201] DG(16:1(7Z)_16:0) [chloroplastMembrane] + 0.461925 prot_G00900 [chloroplast] → holo-[acyl-carrier-protein] [chloroplast] + [GL0301] TG(16:0_16:1(7Z)_18:1(9Z)) [plastoglobuli]
   Genes: ATTsu_0_3G35850

251. phytyl ester synthase (PES_pg98_EXP_1), EC 2.3.1.-
   [FA0706] 18:1(9Z)-acp [Oleoyl-(acyl-carrier-protein)] [chloroplast] + [GL0201] DG(16:1(7Z)/16:1(7Z)) [chloroplastMembrane] + 0.459252 prot_G00261 [chloroplast] → holo-[acyl-carrier-protein] [chloroplast] + [GL0301] TG(16:1(7Z)_16:1(7Z)_18:1(9Z)) [plastoglobuli]
   Genes: ATTsu_0_1G50020

252. phytyl ester synthase (PES_pg98_EXP_2), EC 2.3.1.-
   [FA0706] 18:1(9Z)-acp [Oleoyl-(acyl-carrier-protein)] [chloroplast] + [GL0201] DG(16:1(7Z)/16:1(7Z)) [chloroplastMembrane] + 0.461925 prot_G00900 [chloroplast] → holo-[acyl-carrier-protein] [chloroplast] + [GL0301] TG(16:1(7Z)_16:1(7Z)_18:1(9Z)) [plastoglobuli]
   Genes: ATTsu_0_3G35850

253. phytyl ester synthase (PES_pg99_EXP_1), EC 2.3.1.-
   [FA0706] 18:1(9Z)-acp [Oleoyl-(acyl-carrier-protein)] [chloroplast] + [GL0201] DG(16:1(7Z)_16:2(7Z,10Z)) [chloroplastMembrane] + 0.459252 prot_G00261 [chloroplast] → holo-[acyl-carrier-protein] [chloroplast] + [GL0301] TG(16:1(7Z)_16:2(7Z,10Z)_18:1(9Z)) [plastoglobuli]
   Genes: ATTsu_0_1G50020

254. phytyl ester synthase (PES_pg99_EXP_2), EC 2.3.1.-
   [FA0706] 18:1(9Z)-acp [Oleoyl-(acyl-carrier-protein)] [chloroplast] + [GL0201] DG(16:1(7Z)_16:2(7Z,10Z)) [chloroplastMembrane] + 0.461925 prot_G00900 [chloroplast] → holo-[acyl-carrier-protein] [chloroplast] + [GL0301] TG(16:1(7Z)_16:2(7Z,10Z)_18:1(9Z)) [plastoglobuli]
   Genes: ATTsu_0_3G35850

255. phytyl ester synthase (PES_pg9_EXP_1), EC 2.3.1.-
   [FA0706] 16:0-acp [Hexadecanoyl-[acyl-carrier-protein]] [chloroplast] + [GL0201] DG(16:0/18:3(9Z,12Z,15Z)), eukaryotic [chloroplastMembrane] + 0.459252 prot_G00261 [chloroplast] → holo-[acyl-carrier-protein] [chloroplast] + [GL0301] TG(16:0_16:0_18:3(9Z,12Z,15Z)) [plastoglobuli]
   Genes: ATTsu_0_1G50020

256. phytyl ester synthase (PES_pg9_EXP_2), EC 2.3.1.-
   [FA0706] 16:0-acp [Hexadecanoyl-[acyl-carrier-protein]] [chloroplast] + [GL0201] DG(16:0/18:3(9Z,12Z,15Z)), eukaryotic [chloroplastMembrane] + 0.461925 prot_G00900 [chloroplast] → holo-[acyl-carrier-protein] [chloroplast] + [GL0301] TG(16:0_16:0_18:3(9Z,12Z,15Z)) [plastoglobuli]
   Genes: ATTsu_0_3G35850

257. galactolipid galactosyltransferase (SFR_h29), EC 2.4.1.184
   [GL0501] MGDG(16:2(7Z,10Z)/16:3(7Z,10Z,13Z)) [chloroplastMembrane] + [GL0501] MGDG(18:3(9Z,12Z,15Z)/16:2(7Z,10Z)), prokaryotic [chloroplastMembrane] + 0.447799 prot_standard [chloroplast] → [GL0201] DG(16:2(7Z,10Z)/16:3(7Z,10Z,13Z)) [chloroplastMembrane] + [GL0501] DGDG(18:3(9Z,12Z,15Z)/16:2(7Z,10Z)), prokaryotic [chloroplastMembrane]

258. phytyl ester synthase (PES_pg101_EXP_1), EC 2.3.1.-
   [FA0706] 18:1(9Z)-acp [Oleoyl-(acyl-carrier-protein)] [chloroplast] + [GL0201] DG(16:2(7Z,10Z)/16:3(7Z,10Z,13Z)) [chloroplastMembrane] + 0.459252 prot_G00261 [chloroplast] → holo-[acyl-carrier-protein] [chloroplast] + [GL0301] TG(16:2(7Z,10Z)_16:3(7Z,10Z,13Z)_18:1(9Z)) [plastoglobuli]
   Genes: ATTsu_0_1G50020

259. phytyl ester synthase (PES_pg101_EXP_2), EC 2.3.1.-
   [FA0706] 18:1(9Z)-acp [Oleoyl-(acyl-carrier-protein)] [chloroplast] + [GL0201] DG(16:2(7Z,10Z)/16:3(7Z,10Z,13Z)) [chloroplastMembrane] + 0.461925 prot_G00900 [chloroplast] → holo-[acyl-carrier-protein] [chloroplast] + [GL0301] TG(16:2(7Z,10Z)_16:3(7Z,10Z,13Z)_18:1(9Z)) [plastoglobuli]
   Genes: ATTsu_0_3G35850

260. phytyl ester synthase (PES_pg120_EXP_1), EC 2.3.1.-
   [FA0705] CoA 18:2(9Z,12Z) [Linoleoyl-CoA] [chloroplastMembrane] + [GL0201] DG(16:2(7Z,10Z)/16:3(7Z,10Z,13Z)) [chloroplastMembrane] + 0.459252 prot_G00261 [chloroplast] → Coenzyme A [chloroplast] + [GL0301] TG(16:2(7Z,10Z)_16:3(7Z,10Z,13Z)_18:2(9Z,12Z)) [plastoglobuli]
   Genes: ATTsu_0_1G50020

261. phytyl ester synthase (PES_pg120_EXP_2), EC 2.3.1.-
   [FA0705] CoA 18:2(9Z,12Z) [Linoleoyl-CoA] [chloroplastMembrane] + [GL0201] DG(16:2(7Z,10Z)/16:3(7Z,10Z,13Z)) [chloroplastMembrane] + 0.461925 prot_G00900 [chloroplast] → Coenzyme A [chloroplast] + [GL0301] TG(16:2(7Z,10Z)_16:3(7Z,10Z,13Z)_18:2(9Z,12Z)) [plastoglobuli]
   Genes: ATTsu_0_3G35850

262. phytyl ester synthase (PES_pg139_EXP_1), EC 2.3.1.-
   [FA0705] CoA 18:3(9Z,12Z,15Z) [Linolenoyl-CoA] [chloroplastMembrane] + [GL0201] DG(16:2(7Z,10Z)/16:3(7Z,10Z,13Z)) [chloroplastMembrane] + 0.459252 prot_G00261 [chloroplast] → Coenzyme A [chloroplast] + [GL0301] TG(16:2(7Z,10Z)_16:3(7Z,10Z,13Z)_18:3(9Z,12Z,15Z)) [plastoglobuli]
   Genes: ATTsu_0_1G50020

263. phytyl ester synthase (PES_pg139_EXP_2), EC 2.3.1.-
   [FA0705] CoA 18:3(9Z,12Z,15Z) [Linolenoyl-CoA] [chloroplastMembrane] + [GL0201] DG(16:2(7Z,10Z)/16:3(7Z,10Z,13Z)) [chloroplastMembrane] + 0.461925 prot_G00900 [chloroplast] → Coenzyme A [chloroplast] + [GL0301] TG(16:2(7Z,10Z)_16:3(7Z,10Z,13Z)_18:3(9Z,12Z,15Z)) [plastoglobuli]
   Genes: ATTsu_0_3G35850

264. phytyl ester synthase (PES_pg25_EXP_1), EC 2.3.1.-
   [FA0705] CoA 16:1(7Z) [cis-hexadec-7-enoyl-CoA] [chloroplastMembrane] + [GL0201] DG(16:2(7Z,10Z)/16:3(7Z,10Z,13Z)) [chloroplastMembrane] + 0.459252 prot_G00261 [chloroplast] → Coenzyme A [chloroplast] + [GL0301] TG(16:1(7Z)_16:2(7Z,10Z)_16:3(7Z,10Z,13Z)) [plastoglobuli]
   Genes: ATTsu_0_1G50020

265. phytyl ester synthase (PES_pg25_EXP_2), EC 2.3.1.-
   [FA0705] CoA 16:1(7Z) [cis-hexadec-7-enoyl-CoA] [chloroplastMembrane] + [GL0201] DG(16:2(7Z,10Z)/16:3(7Z,10Z,13Z)) [chloroplastMembrane] + 0.461925 prot_G00900 [chloroplast] → Coenzyme A [chloroplast] + [GL0301] TG(16:1(7Z)_16:2(7Z,10Z)_16:3(7Z,10Z,13Z)) [plastoglobuli]
   Genes: ATTsu_0_3G35850

266. phytyl ester synthase (PES_pg44_EXP_1), EC 2.3.1.-
   [FA0705] CoA 16:2(7Z,10Z) [(7Z,10Z)-Hexadecadienoyl-CoA] [chloroplastMembrane] + [GL0201] DG(16:2(7Z,10Z)/16:3(7Z,10Z,13Z)) [chloroplastMembrane] + 0.459252 prot_G00261 [chloroplast] → Coenzyme A [chloroplast] + [GL0301] TG(16:2(7Z,10Z)_16:2(7Z,10Z)_16:3(7Z,10Z,13Z)) [plastoglobuli]
   Genes: ATTsu_0_1G50020

267. phytyl ester synthase (PES_pg44_EXP_2), EC 2.3.1.-
   [FA0705] CoA 16:2(7Z,10Z) [(7Z,10Z)-Hexadecadienoyl-CoA] [chloroplastMembrane] + [GL0201] DG(16:2(7Z,10Z)/16:3(7Z,10Z,13Z)) [chloroplastMembrane] + 0.461925 prot_G00900 [chloroplast] → Coenzyme A [chloroplast] + [GL0301] TG(16:2(7Z,10Z)_16:2(7Z,10Z)_16:3(7Z,10Z,13Z)) [plastoglobuli]
   Genes: ATTsu_0_3G35850

268. phytyl ester synthase (PES_pg63_EXP_1), EC 2.3.1.-
   [FA0705] CoA 16:3(7Z,10Z,13Z) [(7Z,10Z,13Z)-Hexadecatrienoyl-CoA] [chloroplastMembrane] + [GL0201] DG(16:2(7Z,10Z)/16:3(7Z,10Z,13Z)) [chloroplastMembrane] + 0.459252 prot_G00261 [chloroplast] → Coenzyme A [chloroplast] + [GL0301] TG(16:2(7Z,10Z)/16:3(7Z,10Z,13Z)/16:3(7Z,10Z,13Z)) [plastoglobuli]
   Genes: ATTsu_0_1G50020

269. phytyl ester synthase (PES_pg63_EXP_2), EC 2.3.1.-
   [FA0705] CoA 16:3(7Z,10Z,13Z) [(7Z,10Z,13Z)-Hexadecatrienoyl-CoA] [chloroplastMembrane] + [GL0201] DG(16:2(7Z,10Z)/16:3(7Z,10Z,13Z)) [chloroplastMembrane] + 0.461925 prot_G00900 [chloroplast] → Coenzyme A [chloroplast] + [GL0301] TG(16:2(7Z,10Z)/16:3(7Z,10Z,13Z)/16:3(7Z,10Z,13Z)) [plastoglobuli]
   Genes: ATTsu_0_3G35850

270. phytyl ester synthase (PES_pg6_EXP_1), EC 2.3.1.-
   [FA0706] 16:0-acp [Hexadecanoyl-[acyl-carrier-protein]] [chloroplast] + [GL0201] DG(16:2(7Z,10Z)/16:3(7Z,10Z,13Z)) [chloroplastMembrane] + 0.459252 prot_G00261 [chloroplast] → holo-[acyl-carrier-protein] [chloroplast] + [GL0301] TG(16:2(7Z,10Z)/16:3(7Z,10Z,13Z)/16:0) [plastoglobuli]
   Genes: ATTsu_0_1G50020

271. phytyl ester synthase (PES_pg6_EXP_2), EC 2.3.1.-
   [FA0706] 16:0-acp [Hexadecanoyl-[acyl-carrier-protein]] [chloroplast] + [GL0201] DG(16:2(7Z,10Z)/16:3(7Z,10Z,13Z)) [chloroplastMembrane] + 0.461925 prot_G00900 [chloroplast] → holo-[acyl-carrier-protein] [chloroplast] + [GL0301] TG(16:2(7Z,10Z)/16:3(7Z,10Z,13Z)/16:0) [plastoglobuli]
   Genes: ATTsu_0_3G35850

272. phytyl ester synthase (PES_pg82_EXP_1), EC 2.3.1.-
   [FA0706] 18:0-acp [Stearoyl-(acyl-carrier-protein)] [chloroplast] + [GL0201] DG(16:2(7Z,10Z)/16:3(7Z,10Z,13Z)) [chloroplastMembrane] + 0.459252 prot_G00261 [chloroplast] → holo-[acyl-carrier-protein] [chloroplast] + [GL0301] TG(16:2(7Z,10Z)/16:3(7Z,10Z,13Z)/18:0) [plastoglobuli]
   Genes: ATTsu_0_1G50020

273. phytyl ester synthase (PES_pg82_EXP_2), EC 2.3.1.-
   [FA0706] 18:0-acp [Stearoyl-(acyl-carrier-protein)] [chloroplast] + [GL0201] DG(16:2(7Z,10Z)/16:3(7Z,10Z,13Z)) [chloroplastMembrane] + 0.461925 prot_G00900 [chloroplast] → holo-[acyl-carrier-protein] [chloroplast] + [GL0301] TG(16:2(7Z,10Z)/16:3(7Z,10Z,13Z)/18:0) [plastoglobuli]
   Genes: ATTsu_0_3G35850

274. galactolipid galactosyltransferase (SFR_h31), EC 2.4.1.184
   [GL0501] MGDG(16:2(7Z,10Z)/16:3(7Z,10Z,13Z)) [chloroplastMembrane] + [GL0501] MGDG(18:2(9Z,12Z)_18:3(9Z,12Z,15Z)) [chloroplastMembrane] + 0.447799 prot_standard [chloroplast] → [GL0201] DG(18:2(9Z,12Z)_18:3(9Z,12Z,15Z)) [chloroplastMembrane] + [GL0501] DGDG(16:2(7Z,10Z)/16:3(7Z,10Z,13Z)) [chloroplastMembrane]

275. phytyl ester synthase (PES_pg113_EXP_1), EC 2.3.1.-
   [FA0706] 18:1(9Z)-acp [Oleoyl-(acyl-carrier-protein)] [chloroplast] + [GL0201] DG(18:2(9Z,12Z)_18:3(9Z,12Z,15Z)) [chloroplastMembrane] + 0.459252 prot_G00261 [chloroplast] → holo-[acyl-carrier-protein] [chloroplast] + [GL0301] TG(18:1(9Z)_18:2(9Z,12Z)_18:3(9Z,12Z,15Z)) [plastoglobuli]
   Genes: ATTsu_0_1G50020

276. phytyl ester synthase (PES_pg113_EXP_2), EC 2.3.1.-
   [FA0706] 18:1(9Z)-acp [Oleoyl-(acyl-carrier-protein)] [chloroplast] + [GL0201] DG(18:2(9Z,12Z)_18:3(9Z,12Z,15Z)) [chloroplastMembrane] + 0.461925 prot_G00900 [chloroplast] → holo-[acyl-carrier-protein] [chloroplast] + [GL0301] TG(18:1(9Z)_18:2(9Z,12Z)_18:3(9Z,12Z,15Z)) [plastoglobuli]
   Genes: ATTsu_0_3G35850

277. phytyl ester synthase (PES_pg132_EXP_1), EC 2.3.1.-
   [FA0705] CoA 18:2(9Z,12Z) [Linoleoyl-CoA] [chloroplastMembrane] + [GL0201] DG(18:2(9Z,12Z)_18:3(9Z,12Z,15Z)) [chloroplastMembrane] + 0.459252 prot_G00261 [chloroplast] → Coenzyme A [chloroplast] + [GL0301] TG(18:2(9Z,12Z)_18:2(9Z,12Z)_18:3(9Z,12Z,15Z)) [plastoglobuli]
   Genes: ATTsu_0_1G50020

278. phytyl ester synthase (PES_pg132_EXP_2), EC 2.3.1.-
   [FA0705] CoA 18:2(9Z,12Z) [Linoleoyl-CoA] [chloroplastMembrane] + [GL0201] DG(18:2(9Z,12Z)_18:3(9Z,12Z,15Z)) [chloroplastMembrane] + 0.461925 prot_G00900 [chloroplast] → Coenzyme A [chloroplast] + [GL0301] TG(18:2(9Z,12Z)_18:2(9Z,12Z)_18:3(9Z,12Z,15Z)) [plastoglobuli]
   Genes: ATTsu_0_3G35850

279. phytyl ester synthase (PES_pg151_EXP_1), EC 2.3.1.-
   [FA0705] CoA 18:3(9Z,12Z,15Z) [Linolenoyl-CoA] [chloroplastMembrane] + [GL0201] DG(18:2(9Z,12Z)_18:3(9Z,12Z,15Z)) [chloroplastMembrane] + 0.459252 prot_G00261 [chloroplast] → Coenzyme A [chloroplast] + [GL0301] TG(18:2(9Z,12Z)_18:3(9Z,12Z,15Z)_18:3(9Z,12Z,15Z)) [plastoglobuli]
   Genes: ATTsu_0_1G50020

280. phytyl ester synthase (PES_pg151_EXP_2), EC 2.3.1.-
   [FA0705] CoA 18:3(9Z,12Z,15Z) [Linolenoyl-CoA] [chloroplastMembrane] + [GL0201] DG(18:2(9Z,12Z)_18:3(9Z,12Z,15Z)) [chloroplastMembrane] + 0.461925 prot_G00900 [chloroplast] → Coenzyme A [chloroplast] + [GL0301] TG(18:2(9Z,12Z)_18:3(9Z,12Z,15Z)_18:3(9Z,12Z,15Z)) [plastoglobuli]
   Genes: ATTsu_0_3G35850

281. phytyl ester synthase (PES_pg18_EXP_1), EC 2.3.1.-
   [FA0706] 16:0-acp [Hexadecanoyl-[acyl-carrier-protein]] [chloroplast] + [GL0201] DG(18:2(9Z,12Z)_18:3(9Z,12Z,15Z)) [chloroplastMembrane] + 0.459252 prot_G00261 [chloroplast] → holo-[acyl-carrier-protein] [chloroplast] + [GL0301] TG(16:0_18:2(9Z,12Z)_18:3(9Z,12Z,15Z)) [plastoglobuli]
   Genes: ATTsu_0_1G50020

282. phytyl ester synthase (PES_pg18_EXP_2), EC 2.3.1.-
   [FA0706] 16:0-acp [Hexadecanoyl-[acyl-carrier-protein]] [chloroplast] + [GL0201] DG(18:2(9Z,12Z)_18:3(9Z,12Z,15Z)) [chloroplastMembrane] + 0.461925 prot_G00900 [chloroplast] → holo-[acyl-carrier-protein] [chloroplast] + [GL0301] TG(16:0_18:2(9Z,12Z)_18:3(9Z,12Z,15Z)) [plastoglobuli]
   Genes: ATTsu_0_3G35850

283. phytyl ester synthase (PES_pg37_EXP_1), EC 2.3.1.-
   [FA0705] CoA 16:1(7Z) [cis-hexadec-7-enoyl-CoA] [chloroplastMembrane] + [GL0201] DG(18:2(9Z,12Z)_18:3(9Z,12Z,15Z)) [chloroplastMembrane] + 0.459252 prot_G00261 [chloroplast] → Coenzyme A [chloroplast] + [GL0301] TG(16:1(7Z)_18:2(9Z,12Z)_18:3(9Z,12Z,15Z)) [plastoglobuli]
   Genes: ATTsu_0_1G50020

284. phytyl ester synthase (PES_pg37_EXP_2), EC 2.3.1.-
   [FA0705] CoA 16:1(7Z) [cis-hexadec-7-enoyl-CoA] [chloroplastMembrane] + [GL0201] DG(18:2(9Z,12Z)_18:3(9Z,12Z,15Z)) [chloroplastMembrane] + 0.461925 prot_G00900 [chloroplast] → Coenzyme A [chloroplast] + [GL0301] TG(16:1(7Z)_18:2(9Z,12Z)_18:3(9Z,12Z,15Z)) [plastoglobuli]
   Genes: ATTsu_0_3G35850

285. phytyl ester synthase (PES_pg56_EXP_1), EC 2.3.1.-
   [FA0705] CoA 16:2(7Z,10Z) [(7Z,10Z)-Hexadecadienoyl-CoA] [chloroplastMembrane] + [GL0201] DG(18:2(9Z,12Z)_18:3(9Z,12Z,15Z)) [chloroplastMembrane] + 0.459252 prot_G00261 [chloroplast] → Coenzyme A [chloroplast] + [GL0301] TG(16:2(7Z,10Z)_18:2(9Z,12Z)_18:3(9Z,12Z,15Z)) [plastoglobuli]
   Genes: ATTsu_0_1G50020

286. phytyl ester synthase (PES_pg56_EXP_2), EC 2.3.1.-
   [FA0705] CoA 16:2(7Z,10Z) [(7Z,10Z)-Hexadecadienoyl-CoA] [chloroplastMembrane] + [GL0201] DG(18:2(9Z,12Z)_18:3(9Z,12Z,15Z)) [chloroplastMembrane] + 0.461925 prot_G00900 [chloroplast] → Coenzyme A [chloroplast] + [GL0301] TG(16:2(7Z,10Z)_18:2(9Z,12Z)_18:3(9Z,12Z,15Z)) [plastoglobuli]
   Genes: ATTsu_0_3G35850

287. phytyl ester synthase (PES_pg75_EXP_1), EC 2.3.1.-
   [FA0705] CoA 16:3(7Z,10Z,13Z) [(7Z,10Z,13Z)-Hexadecatrienoyl-CoA] [chloroplastMembrane] + [GL0201] DG(18:2(9Z,12Z)_18:3(9Z,12Z,15Z)) [chloroplastMembrane] + 0.459252 prot_G00261 [chloroplast] → Coenzyme A [chloroplast] + [GL0301] TG(16:3(7Z,10Z,13Z)_18:2(9Z,12Z)_18:3(9Z,12Z,15Z)) [plastoglobuli]
   Genes: ATTsu_0_1G50020

288. phytyl ester synthase (PES_pg75_EXP_2), EC 2.3.1.-
   [FA0705] CoA 16:3(7Z,10Z,13Z) [(7Z,10Z,13Z)-Hexadecatrienoyl-CoA] [chloroplastMembrane] + [GL0201] DG(18:2(9Z,12Z)_18:3(9Z,12Z,15Z)) [chloroplastMembrane] + 0.461925 prot_G00900 [chloroplast] → Coenzyme A [chloroplast] + [GL0301] TG(16:3(7Z,10Z,13Z)_18:2(9Z,12Z)_18:3(9Z,12Z,15Z)) [plastoglobuli]
   Genes: ATTsu_0_3G35850

289. phytyl ester synthase (PES_pg94_EXP_1), EC 2.3.1.-
   [FA0706] 18:0-acp [Stearoyl-(acyl-carrier-protein)] [chloroplast] + [GL0201] DG(18:2(9Z,12Z)_18:3(9Z,12Z,15Z)) [chloroplastMembrane] + 0.459252 prot_G00261 [chloroplast] → holo-[acyl-carrier-protein] [chloroplast] + [GL0301] TG(18:2(9Z,12Z)/18:3(9Z,12Z,15Z)/18:0) [plastoglobuli]
   Genes: ATTsu_0_1G50020

290. phytyl ester synthase (PES_pg94_EXP_2), EC 2.3.1.-
   [FA0706] 18:0-acp [Stearoyl-(acyl-carrier-protein)] [chloroplast] + [GL0201] DG(18:2(9Z,12Z)_18:3(9Z,12Z,15Z)) [chloroplastMembrane] + 0.461925 prot_G00900 [chloroplast] → holo-[acyl-carrier-protein] [chloroplast] + [GL0301] TG(18:2(9Z,12Z)/18:3(9Z,12Z,15Z)/18:0) [plastoglobuli]
   Genes: ATTsu_0_3G35850

291. galactolipid galactosyltransferase (SFR_h47), EC 2.4.1.184
   [GL0501] MGDG(18:2(9Z,12Z)_18:3(9Z,12Z,15Z)) [chloroplastMembrane] + [GL0501] MGDG(18:2(9Z,12Z)/16:1(7Z)), prokaryotic [chloroplastMembrane] + 0.447799 prot_standard [chloroplast] → [GL0501] DGDG(18:2(9Z,12Z)_18:3(9Z,12Z,15Z)) [chloroplastMembrane] + [GL0201] DG(18:2(9Z,12Z)/16:1(7Z)), prokaryotic [chloroplastMembrane]

292. phytyl ester synthase (PES_pg106_EXP_1), EC 2.3.1.-
   [FA0706] 18:1(9Z)-acp [Oleoyl-(acyl-carrier-protein)] [chloroplast] + [GL0201] DG(18:2(9Z,12Z)/16:1(7Z)), prokaryotic [chloroplastMembrane] + 0.459252 prot_G00261 [chloroplast] → holo-[acyl-carrier-protein] [chloroplast] + [GL0301] TG(16:1(7Z)_18:1(9Z)_18:2(9Z,12Z)) [plastoglobuli]
   Genes: ATTsu_0_1G50020

293. phytyl ester synthase (PES_pg106_EXP_2), EC 2.3.1.-
   [FA0706] 18:1(9Z)-acp [Oleoyl-(acyl-carrier-protein)] [chloroplast] + [GL0201] DG(18:2(9Z,12Z)/16:1(7Z)), prokaryotic [chloroplastMembrane] + 0.461925 prot_G00900 [chloroplast] → holo-[acyl-carrier-protein] [chloroplast] + [GL0301] TG(16:1(7Z)_18:1(9Z)_18:2(9Z,12Z)) [plastoglobuli]
   Genes: ATTsu_0_3G35850

294. phytyl ester synthase (PES_pg11_EXP_1), EC 2.3.1.-
   [FA0706] 16:0-acp [Hexadecanoyl-[acyl-carrier-protein]] [chloroplast] + [GL0201] DG(18:2(9Z,12Z)/16:1(7Z)), prokaryotic [chloroplastMembrane] + 0.459252 prot_G00261 [chloroplast] → holo-[acyl-carrier-protein] [chloroplast] + [GL0301] TG(16:0_16:1(7Z)_18:2(9Z,12Z)) [plastoglobuli]
   Genes: ATTsu_0_1G50020

295. phytyl ester synthase (PES_pg11_EXP_2), EC 2.3.1.-
   [FA0706] 16:0-acp [Hexadecanoyl-[acyl-carrier-protein]] [chloroplast] + [GL0201] DG(18:2(9Z,12Z)/16:1(7Z)), prokaryotic [chloroplastMembrane] + 0.461925 prot_G00900 [chloroplast] → holo-[acyl-carrier-protein] [chloroplast] + [GL0301] TG(16:0_16:1(7Z)_18:2(9Z,12Z)) [plastoglobuli]
   Genes: ATTsu_0_3G35850

296. phytyl ester synthase (PES_pg125_EXP_1), EC 2.3.1.-
   [FA0705] CoA 18:2(9Z,12Z) [Linoleoyl-CoA] [chloroplastMembrane] + [GL0201] DG(18:2(9Z,12Z)/16:1(7Z)), prokaryotic [chloroplastMembrane] + 0.459252 prot_G00261 [chloroplast] → Coenzyme A [chloroplast] + [GL0301] TG(16:1(7Z)_18:2(9Z,12Z)_18:2(9Z,12Z)) [plastoglobuli]
   Genes: ATTsu_0_1G50020

297. phytyl ester synthase (PES_pg125_EXP_2), EC 2.3.1.-
   [FA0705] CoA 18:2(9Z,12Z) [Linoleoyl-CoA] [chloroplastMembrane] + [GL0201] DG(18:2(9Z,12Z)/16:1(7Z)), prokaryotic [chloroplastMembrane] + 0.461925 prot_G00900 [chloroplast] → Coenzyme A [chloroplast] + [GL0301] TG(16:1(7Z)_18:2(9Z,12Z)_18:2(9Z,12Z)) [plastoglobuli]
   Genes: ATTsu_0_3G35850

298. phytyl ester synthase (PES_pg144_EXP_1), EC 2.3.1.-
   [FA0705] CoA 18:3(9Z,12Z,15Z) [Linolenoyl-CoA] [chloroplastMembrane] + [GL0201] DG(18:2(9Z,12Z)/16:1(7Z)), prokaryotic [chloroplastMembrane] + 0.459252 prot_G00261 [chloroplast] → Coenzyme A [chloroplast] + [GL0301] TG(16:1(7Z)_18:2(9Z,12Z)_18:3(9Z,12Z,15Z)) [plastoglobuli]
   Genes: ATTsu_0_1G50020

299. phytyl ester synthase (PES_pg144_EXP_2), EC 2.3.1.-
   [FA0705] CoA 18:3(9Z,12Z,15Z) [Linolenoyl-CoA] [chloroplastMembrane] + [GL0201] DG(18:2(9Z,12Z)/16:1(7Z)), prokaryotic [chloroplastMembrane] + 0.461925 prot_G00900 [chloroplast] → Coenzyme A [chloroplast] + [GL0301] TG(16:1(7Z)_18:2(9Z,12Z)_18:3(9Z,12Z,15Z)) [plastoglobuli]
   Genes: ATTsu_0_3G35850

300. phytyl ester synthase (PES_pg30_EXP_1), EC 2.3.1.-
   [FA0705] CoA 16:1(7Z) [cis-hexadec-7-enoyl-CoA] [chloroplastMembrane] + [GL0201] DG(18:2(9Z,12Z)/16:1(7Z)), prokaryotic [chloroplastMembrane] + 0.459252 prot_G00261 [chloroplast] → Coenzyme A [chloroplast] + [GL0301] TG(16:1(7Z)_16:1(7Z)_18:2(9Z,12Z)) [plastoglobuli]
   Genes: ATTsu_0_1G50020

301. phytyl ester synthase (PES_pg30_EXP_2), EC 2.3.1.-
   [FA0705] CoA 16:1(7Z) [cis-hexadec-7-enoyl-CoA] [chloroplastMembrane] + [GL0201] DG(18:2(9Z,12Z)/16:1(7Z)), prokaryotic [chloroplastMembrane] + 0.461925 prot_G00900 [chloroplast] → Coenzyme A [chloroplast] + [GL0301] TG(16:1(7Z)_16:1(7Z)_18:2(9Z,12Z)) [plastoglobuli]
   Genes: ATTsu_0_3G35850

302. phytyl ester synthase (PES_pg49_EXP_1), EC 2.3.1.-
   [FA0705] CoA 16:2(7Z,10Z) [(7Z,10Z)-Hexadecadienoyl-CoA] [chloroplastMembrane] + [GL0201] DG(18:2(9Z,12Z)/16:1(7Z)), prokaryotic [chloroplastMembrane] + 0.459252 prot_G00261 [chloroplast] → Coenzyme A [chloroplast] + [GL0301] TG(16:1(7Z)_16:2(7Z,10Z)_18:2(9Z,12Z)) [plastoglobuli]
   Genes: ATTsu_0_1G50020

303. phytyl ester synthase (PES_pg49_EXP_2), EC 2.3.1.-
   [FA0705] CoA 16:2(7Z,10Z) [(7Z,10Z)-Hexadecadienoyl-CoA] [chloroplastMembrane] + [GL0201] DG(18:2(9Z,12Z)/16:1(7Z)), prokaryotic [chloroplastMembrane] + 0.461925 prot_G00900 [chloroplast] → Coenzyme A [chloroplast] + [GL0301] TG(16:1(7Z)_16:2(7Z,10Z)_18:2(9Z,12Z)) [plastoglobuli]
   Genes: ATTsu_0_3G35850

304. phytyl ester synthase (PES_pg68_EXP_1), EC 2.3.1.-
   [FA0705] CoA 16:3(7Z,10Z,13Z) [(7Z,10Z,13Z)-Hexadecatrienoyl-CoA] [chloroplastMembrane] + [GL0201] DG(18:2(9Z,12Z)/16:1(7Z)), prokaryotic [chloroplastMembrane] + 0.459252 prot_G00261 [chloroplast] → Coenzyme A [chloroplast] + [GL0301] TG(16:1(7Z)_16:3(7Z,10Z,13Z)_18:2(9Z,12Z)) [plastoglobuli]
   Genes: ATTsu_0_1G50020

305. phytyl ester synthase (PES_pg68_EXP_2), EC 2.3.1.-
   [FA0705] CoA 16:3(7Z,10Z,13Z) [(7Z,10Z,13Z)-Hexadecatrienoyl-CoA] [chloroplastMembrane] + [GL0201] DG(18:2(9Z,12Z)/16:1(7Z)), prokaryotic [chloroplastMembrane] + 0.461925 prot_G00900 [chloroplast] → Coenzyme A [chloroplast] + [GL0301] TG(16:1(7Z)_16:3(7Z,10Z,13Z)_18:2(9Z,12Z)) [plastoglobuli]
   Genes: ATTsu_0_3G35850

306. phytyl ester synthase (PES_pg87_EXP_1), EC 2.3.1.-
   [FA0706] 18:0-acp [Stearoyl-(acyl-carrier-protein)] [chloroplast] + [GL0201] DG(18:2(9Z,12Z)/16:1(7Z)), prokaryotic [chloroplastMembrane] + 0.459252 prot_G00261 [chloroplast] → holo-[acyl-carrier-protein] [chloroplast] + [GL0301] TG(18:2(9Z,12Z)/16:1(7Z)/18:0) [plastoglobuli]
   Genes: ATTsu_0_1G50020

307. phytyl ester synthase (PES_pg87_EXP_2), EC 2.3.1.-
   [FA0706] 18:0-acp [Stearoyl-(acyl-carrier-protein)] [chloroplast] + [GL0201] DG(18:2(9Z,12Z)/16:1(7Z)), prokaryotic [chloroplastMembrane] + 0.461925 prot_G00900 [chloroplast] → holo-[acyl-carrier-protein] [chloroplast] + [GL0301] TG(18:2(9Z,12Z)/16:1(7Z)/18:0) [plastoglobuli]
   Genes: ATTsu_0_3G35850